PstKB (ampinzonv/PstKB): Pentose and glucuronate interconversions
Organism: an organism or community that the file does not name
4 reactions and 1 gene.
The model file names no subsystems; reactions are grouped by the subsystem or pathway that their identifiers have in BiGG, VMH, KEGG or MetaCyc, so a group may be only a fragment of its pathway.

- UTP + Glucose-1-phosphate <-> PPi + UDP-glucose in the cytosol. UTP:alpha-D-glucose-1-phosphate uridylyltransferase (EC 2.7.7.9), no gene assigned.
- H2O + 2 NAD + UDP-glucose <-> 3 H+ + 2 NADH + UDPglucuronate in the cytosol. UDP-glucose:NAD+ 6-oxidoreductase (EC 1.1.1.22), no gene assigned.
- UTP + 1-Phospho-alpha-D-glucuronate <-> PPi + UDPglucuronate in the cytosol. UTP:1-phospho-alpha-D-glucuronate uridylyltransferase (EC 2.7.7.44), encoded by G_LOC102596087 [LOC102596087].
- ATP + beta-D-Glucuronic acid -> H+ + ADP + 1-Phospho-alpha-D-glucuronate in the cytosol. ATP:D-glucuronate 1-phosphotransferase (EC 2.7.1.43), no gene assigned.